Unassigned in Salmonella enterica subsp enterica serovar Agona str 31 H 09
Subsystem of AGORA2 Salmonella enterica subsp enterica serovar Agona str 31 H 09, a genome-scale metabolic model of Salmonella enterica subsp enterica serovar Agona str 31 H 09, version 2.01. It holds 6 reactions and 14 genes.

1. Oxaloacetate Decarboxylase (OAADC), EC 1.1.1.38, 1.1.1.40, 4.1.1.-, 4.1.1.3
   H+ + Oxaloacetate => CO2 + Pyruvate  (cytosol)
   Genes: SA31_RS11355 or SA31_RS19105 or SA31_RS14905

2. Propanoate:CoA ligase (AMP-forming) irreversible (r0318i)
   ATP + H+ + Propionate => Propinol adenylate + Diphosphate  (cytosol)
   Genes: SA31_RS24560 or WP_000083877.1

3. Propinol Adenylate:Coa Ligase (AMP-Forming) Ec:6.2.1.17 Ec:6.2.1.1 (r0220)
   Propinol adenylate + CoA <=> AMP + H+ + Propanoyl-CoA  (cytosol)
   Genes: WP_000083877.1 or SA31_RS24560

4. ATP:(R)-Glycerate 3-Phosphotransferase Ec:2.7.1.31 (r0339)
   ATP + D-glycerate => 3-Phospho-D-glycerate + ADP + H+  (cytosol)
   Genes: (WP_000706331.1 or SA31_RS15425 or SA31_RS10400 or SA31_RS08565 or WP_000706369.1 or WP_000706487.1) or (SA31_RS12095 or SA31_RS15150)

5. Isocitrate:NADP+ Oxidoreductase (Decarboxylating) Ec:1.1.1.42 (r0422)
   Isocitrate + NADP+ <=> oxalatosuccinate(3-) + H+ + NADPH  (cytosol)
   Genes: SA31_RS20350

6. Oxalosuccinate:NADP+ Oxidoreductase (Decarboxylating) Ec:1.1.1.42 (r0082)
   oxalatosuccinate(3-) + H+ => 2-Oxoglutarate + CO2  (cytosol)
   Genes: SA31_RS20350

Genes: SA31_RS11355, SA31_RS19105, SA31_RS14905, SA31_RS20350, WP_000083877.1, SA31_RS24560, WP_000706331.1, SA31_RS15425, SA31_RS10400, SA31_RS08565, WP_000706369.1, WP_000706487.1, SA31_RS12095, SA31_RS15150